A KEGG organism pathway
Organism: Erwinia pyri (Prokaryotes > Bacteria > Enterobacteria > Erwinia)
Projected from a reference pathway through KEGG orthologs, so not all of it need apply to this organism.

[Reaction sequence 1]
(1) ADP => dADP. dADP + Thioredoxin disulfide + H2O <=> Thioredoxin + ADP (R02017, EC 1.17.4.1). Catalysed by ribonucleoside-diphosphate reductase alpha chain: nrdE (Q3V30_05270), nrdA (Q3V30_06830); ribonucleoside-diphosphate reductase beta chain: nrdF (Q3V30_05265), nrdB (Q3V30_06825).
(2) dADP <=> dATP. ATP + dADP <=> ADP + dATP (R01137, EC 2.7.4.6). Catalysed by nucleoside-diphosphate kinase: ndk (Q3V30_05615).
(3) New starting compound: GDP => dGDP. dGDP + Thioredoxin disulfide + H2O <=> GDP + Thioredoxin (R02019, EC 1.17.4.1). Catalysed by ribonucleoside-diphosphate reductase alpha chain: nrdE, nrdA; ribonucleoside-diphosphate reductase beta chain: nrdF, nrdB.
(4) dGDP <=> dGTP. ATP + dGDP <=> ADP + dGTP (R01857, EC 2.7.4.6). Catalysed by nucleoside-diphosphate kinase: ndk.
(5) New starting compound: CDP => dCDP. dCDP + Thioredoxin disulfide + H2O <=> Thioredoxin + CDP (R02024, EC 1.17.4.1). Catalysed by ribonucleoside-diphosphate reductase alpha chain: nrdE, nrdA; ribonucleoside-diphosphate reductase beta chain: nrdF, nrdB.
(6) dCDP <=> dCTP. ATP + dCDP <=> ADP + dCTP (R02326, EC 2.7.4.6). Catalysed by nucleoside-diphosphate kinase: ndk.
(7) New starting compound: UDP <=> dUDP. dUDP + Thioredoxin disulfide + H2O <=> Thioredoxin + UDP (R02018, EC 1.17.4.1). Catalysed by ribonucleoside-diphosphate reductase alpha chain: nrdE, nrdA; ribonucleoside-diphosphate reductase beta chain: nrdF, nrdB.
(8) dUDP <=> dUTP. ATP + dUDP <=> ADP + dUTP (R02331, EC 2.7.4.6). Catalysed by nucleoside-diphosphate kinase: ndk.

[Reaction sequence 2]
(1) UDP <=> dUDP. Reaction R02018 (nrdE, nrdA, nrdF, nrdB), as in step 7 of reaction sequence 1.
(2) dUDP <=> dUTP. Reaction R02331 (ndk), as in step 8 of reaction sequence 1.
(3) dUTP => dUMP. dUTP + H2O <=> dUMP + Diphosphate (R02100, EC 3.6.1.23). Catalysed by dUTP diphosphatase: dut (Q3V30_20990).
(4) dUMP => dTMP. dUMP + 5,10-Methylenetetrahydrofolate <=> Dihydrofolate + dTMP (R02101, EC 2.1.1.45). Catalysed by thymidylate synthase: thyA (Q3V30_04440).
(5) dTMP => dTDP. ATP + dTMP <=> ADP + dTDP (R02094, EC 2.7.4.9). Catalysed by dTMP kinase: tmk (Q3V30_08260).
(6) dTDP <=> dTTP. ATP + dTDP <=> ADP + dTTP (R02093, EC 2.7.4.6). Catalysed by nucleoside-diphosphate kinase: ndk.

[Reaction sequence 3]
(1) IMP => Xanthosine 5'-phosphate. IMP + NAD+ + H2O <=> Xanthosine 5'-phosphate + NADH + H+ (R01130, EC 1.1.1.205). Catalysed by IMP dehydrogenase: guaB (Q3V30_05715).
(2) Xanthosine 5'-phosphate => GMP. ATP + Xanthosine 5'-phosphate + Ammonia <=> AMP + Diphosphate + GMP (R01230, EC 6.3.5.2). Catalysed by GMP synthase (glutamine-hydrolysing): guaA (Q3V30_05720), Q3V30_12475. Alternatively: ATP + Xanthosine 5'-phosphate + L-Glutamine + H2O <=> AMP + Diphosphate + GMP + L-Glutamate (R01231, EC 6.3.5.2). Catalysed by GMP synthase (glutamine-hydrolysing): guaA, Q3V30_12475.
(3) GMP <=> GDP. ATP + GMP <=> ADP + GDP (R00332, EC 2.7.4.8). Catalysed by guanylate kinase: gmk (Q3V30_21045).
(4) GDP <=> GTP. ATP + GDP <=> ADP + GTP (R00330, EC 2.7.4.6). Catalysed by nucleoside-diphosphate kinase: ndk.

[Reaction sequence 4]
(1) UMP <=> UDP. ATP + UMP <=> ADP + UDP (R00158, EC 2.7.4.22). Catalysed by uridylate kinase: pyrH (Q3V30_17285).
(2) UDP <=> UTP. ATP + UDP <=> ADP + UTP (R00156, EC 2.7.4.6). Catalysed by nucleoside-diphosphate kinase: ndk.
(3) UTP => CTP. ATP + UTP + Ammonia <=> ADP + Orthophosphate + CTP (R00571, EC 6.3.4.2). Catalysed by CTP synthase: pyrG (Q3V30_04645). Alternatively: ATP + UTP + L-Glutamine + H2O <=> ADP + Orthophosphate + CTP + L-Glutamate (R00573, EC 6.3.4.2). Catalysed by CTP synthase: pyrG.
(4) CTP <=> CDP. ATP + CDP <=> ADP + CTP (R00570, EC 2.7.4.6). Catalysed by nucleoside-diphosphate kinase: ndk.

[Reaction sequence 5 (genes listed for only part of it)]
(1) AMP => IMP. Reaction R00181. No gene is listed for this step.
(2) IMP => Inosine. IMP + H2O <=> Inosine + Orthophosphate (R01126, EC 3.1.3.5). Catalysed by 5'-nucleotidase: Q3V30_15150; 5'/3'-nucleotidase: surE (Q3V30_04750); 5'-nucleotidase / UDP-sugar diphosphatase: ushA (Q3V30_16005).
(3) From the substrate of step 1: AMP => Adenosine. AMP + H2O <=> Adenosine + Orthophosphate (R00183, EC 3.1.3.5). Catalysed by 5'-nucleotidase: Q3V30_15150; 5'/3'-nucleotidase: surE; 5'-nucleotidase / UDP-sugar diphosphatase: ushA.
(4) Adenosine => Inosine. Adenosine + H2O <=> Inosine + Ammonia (R01560, EC 3.5.4.4). Catalysed by adenosine deaminase: add (Q3V30_09590); purine-nucleoside/S-methyl-5'-thioadenosine phosphorylase / adenosine deaminase: yfiH (Q3V30_05165), Q3V30_18475.
(5) Inosine <=> Hypoxanthine. Inosine + Orthophosphate <=> Hypoxanthine + alpha-D-Ribose 1-phosphate (R01863, EC 2.4.2.1). Catalysed by purine-nucleoside phosphorylase: deoD (Q3V30_18225); purine-nucleoside/S-methyl-5'-thioadenosine phosphorylase / adenosine deaminase: yfiH, Q3V30_18475; purine/pyrimidine-nucleoside phosphorylase: ppnP (Q3V30_16535).
(6) Hypoxanthine => Xanthine. Hypoxanthine + NAD+ + H2O <=> Xanthine + NADH + H+ (R01768, EC 1.17.1.4). Catalysed by xanthine dehydrogenase YagR molybdenum-binding subunit: Q3V30_17040; xanthine dehydrogenase YagS FAD-binding subunit: Q3V30_17045; xanthine dehydrogenase small subunit: xdhA (Q3V30_09735); xanthine dehydrogenase large subunit: xdhB (Q3V30_09740); xanthine dehydrogenase YagT iron-sulfur-binding subunit: Q3V30_17050.
(7) Xanthine => Urate. Xanthine + NAD+ + H2O <=> Urate + NADH + H+ (R02103, EC 1.17.1.4). Catalysed by xanthine dehydrogenase YagR molybdenum-binding subunit: Q3V30_17040; xanthine dehydrogenase YagS FAD-binding subunit: Q3V30_17045; xanthine dehydrogenase small subunit: xdhA; xanthine dehydrogenase large subunit: xdhB; xanthine dehydrogenase YagT iron-sulfur-binding subunit: Q3V30_17050.

[Reaction sequence 6]
(1) IMP => N6-(1,2-Dicarboxyethyl)-AMP. GTP + IMP + L-Aspartate <=> GDP + Orthophosphate + N6-(1,2-Dicarboxyethyl)-AMP (R01135, EC 6.3.4.4). Catalysed by adenylosuccinate synthase: Q3V30_18815.
(2) N6-(1,2-Dicarboxyethyl)-AMP => AMP. N6-(1,2-Dicarboxyethyl)-AMP <=> Fumarate + AMP (R01083, EC 4.3.2.2). Catalysed by adenylosuccinate lyase: purB (Q3V30_08405).
(3) AMP <=> ADP. ATP + AMP <=> 2 ADP (R00127, EC 2.7.4.3). Catalysed by adenylate kinase: adk (Q3V30_16030).
(4) ADP <=> ATP. ATP + NDP <=> ADP + Nucleoside triphosphate (R00331, EC 2.7.4.6). Catalysed by nucleoside-diphosphate kinase: ndk.

[Reaction sequence 7]
(1) GMP => Guanosine. GMP + H2O <=> Guanosine + Orthophosphate (R01227, EC 3.1.3.5). Catalysed by 5'-nucleotidase: Q3V30_15150; 5'/3'-nucleotidase: surE; 5'-nucleotidase / UDP-sugar diphosphatase: ushA.
(2) Guanosine <=> Guanine. Guanosine + Orthophosphate <=> Guanine + alpha-D-Ribose 1-phosphate (R02147, EC 2.4.2.1). Catalysed by purine-nucleoside phosphorylase: deoD; purine-nucleoside/S-methyl-5'-thioadenosine phosphorylase / adenosine deaminase: yfiH, Q3V30_18475; purine/pyrimidine-nucleoside phosphorylase: ppnP.
(3) Guanine => Xanthine. Guanine + H2O <=> Xanthine + Ammonia (R01676, EC 3.5.4.3). Catalysed by guanine deaminase: guaD (Q3V30_09730).
(4) Xanthine => Urate. Reaction R02103 (Q3V30_17040, Q3V30_17045, xdhA, xdhB, Q3V30_17050), as in step 7 of reaction sequence 5.

[Further reactions]
  AMP => Adenine. AMP + H2O <=> Adenine + D-Ribose 5-phosphate (R00182, EC 3.2.2.4). Catalysed by AMP nucleosidase: Q3V30_07725; pyrimidine/purine-5'-nucleotide nucleosidase: ppnN (Q3V30_04560).
  Adenine <=> AMP. AMP + Diphosphate <=> Adenine + 5-Phospho-alpha-D-ribose 1-diphosphate (R00190, EC 2.4.2.7). Catalysed by adenine phosphoribosyltransferase: Q3V30_04860, apt (Q3V30_16080).
  Hypoxanthine => IMP. IMP + Diphosphate <=> Hypoxanthine + 5-Phospho-alpha-D-ribose 1-diphosphate (R01132, EC 2.4.2.8). Catalysed by hypoxanthine phosphoribosyltransferase: hpt (Q3V30_17465).
  GMP => IMP. IMP + Ammonia + NADP+ <=> GMP + NADPH + H+ (R01134, EC 1.7.1.7). Catalysed by GMP reductase: Q3V30_17675.
  dGTP => Deoxyguanosine. dGTP + H2O <=> Deoxyguanosine + Triphosphate (R01856, EC 3.1.5.1). Catalysed by dGTPase: dgt (Q3V30_17330).
  dGMP => Deoxyguanosine. dGMP + H2O <=> Deoxyguanosine + Orthophosphate (R01968, EC 3.1.3.5, 3.1.3.89). Catalysed by 5'-nucleotidase: Q3V30_15150; 5'/3'-nucleotidase: surE; 5'-deoxynucleotidase: yfbR (Q3V30_06675); 5'-nucleotidase / UDP-sugar diphosphatase: ushA.
  Deoxyguanosine <=> Guanine. Deoxyguanosine + Orthophosphate <=> Guanine + 2-Deoxy-D-ribose 1-phosphate (R01969, EC 2.4.2.1). Catalysed by purine-nucleoside phosphorylase: deoD.
  Guanine => GMP. GMP + Diphosphate <=> Guanine + 5-Phospho-alpha-D-ribose 1-diphosphate (R01229, EC 2.4.2.22, 2.4.2.8). Catalysed by hypoxanthine phosphoribosyltransferase: hpt; xanthine phosphoribosyltransferase: gpt (Q3V30_16835).
  dGMP <=> dGDP. ATP + dGMP <=> ADP + dGDP (R02090, EC 2.7.4.8). Catalysed by guanylate kinase: gmk.
  CMP => Cytosine. CMP + H2O <=> Cytosine + D-Ribose 5-phosphate (R00510, EC 3.2.2.10). Catalysed by pyrimidine/purine-5'-nucleotide nucleosidase: ppnN.
  Cytosine => Uracil. Cytosine + H2O <=> Uracil + Ammonia (R00974, EC 3.5.4.1). Catalysed by cytosine/creatinine deaminase: Q3V30_01830, Q3V30_13220.
  Uracil => UMP. UMP + Diphosphate <=> Uracil + 5-Phospho-alpha-D-ribose 1-diphosphate (R00966, EC 2.4.2.9). Catalysed by uracil phosphoribosyltransferase: upp (Q3V30_04900), upp (Q3V30_05785).
  UMP => Uridine. UMP + H2O <=> Uridine + Orthophosphate (R00963, EC 3.1.3.5, 3.1.3.-). Catalysed by 5'-nucleotidase: Q3V30_15150; 5'/3'-nucleotidase: surE; pyrimidine 5'-nucleotidase: yjjG (Q3V30_18280); 5'-nucleotidase / UDP-sugar diphosphatase: ushA.
  Uridine => UMP. ATP + Uridine <=> ADP + UMP (R00964, EC 2.7.1.48). Catalysed by uridine kinase: udk (Q3V30_07310).
  UMP => Uracil. UMP + H2O <=> Uracil + D-Ribose 5-phosphate (R12955, EC 3.2.2.10). Catalysed by pyrimidine/purine-5'-nucleotide nucleosidase: ppnN.
  Uridine => UMP. GTP + Uridine <=> GDP + UMP (R00968, EC 2.7.1.48). Catalysed by uridine kinase: udk.
  Uridine <=> Uracil. Uridine + Orthophosphate <=> Uracil + alpha-D-Ribose 1-phosphate (R01876, EC 2.4.2.2, 2.4.2.3). Catalysed by uridine phosphorylase: udp (Q3V30_20120); purine/pyrimidine-nucleoside phosphorylase: ppnP.
  CMP => Cytidine. CMP + H2O <=> Cytidine + Orthophosphate (R00511, EC 3.1.3.5, 3.1.3.-). Catalysed by 5'-nucleotidase: Q3V30_15150; 5'/3'-nucleotidase: surE; pyrimidine 5'-nucleotidase: yjjG; 5'-nucleotidase / UDP-sugar diphosphatase: ushA.
  Cytidine => CMP. ATP + Cytidine <=> ADP + CMP (R00513, EC 2.7.1.48). Catalysed by uridine kinase: udk.
  CMP <=> CDP. ATP + CMP <=> ADP + CDP (R00512, EC 2.7.4.25). Catalysed by CMP/dCMP kinase: cmk (Q3V30_14040).
  Cytidine => CMP. GTP + Cytidine <=> GDP + CMP (R00517, EC 2.7.1.48). Catalysed by uridine kinase: udk.
  Cytidine => Uridine. Cytidine + H2O <=> Uridine + Ammonia (R01878, EC 3.5.4.5). Catalysed by cytidine deaminase: cdd (Q3V30_07160).
  Cytidine <=> Cytosine. Cytidine + Orthophosphate <=> Cytosine + alpha-D-Ribose 1-phosphate (R02296, EC 2.4.2.2). Catalysed by purine/pyrimidine-nucleoside phosphorylase: ppnP.
  dUMP => dUDP. ATP + dUMP <=> ADP + dUDP (R02098, EC 2.7.4.9). Catalysed by dTMP kinase: tmk.
  dUMP => Deoxyuridine. dUMP + H2O <=> Deoxyuridine + Orthophosphate (R02102, EC 3.1.3.5, 3.1.3.89, 3.1.3.-). Catalysed by 5'-nucleotidase: Q3V30_15150; 5'/3'-nucleotidase: surE; 5'-deoxynucleotidase: yfbR; pyrimidine 5'-nucleotidase: yjjG; 5'-nucleotidase / UDP-sugar diphosphatase: ushA.
  Deoxyuridine => dUMP. ATP + Deoxyuridine <=> ADP + dUMP (R02099, EC 2.7.1.21). Catalysed by thymidine kinase: tdk (Q3V30_11225).
  dCMP => Deoxycytidine. dCMP + H2O <=> Deoxycytidine + Orthophosphate (R01664, EC 3.1.3.5, 3.1.3.89, 3.1.3.-). Catalysed by 5'-nucleotidase: Q3V30_15150; 5'/3'-nucleotidase: surE; 5'-deoxynucleotidase: yfbR; pyrimidine 5'-nucleotidase: yjjG; 5'-nucleotidase / UDP-sugar diphosphatase: ushA.
  dCMP <=> dCDP. ATP + dCMP <=> ADP + dCDP (R01665, EC 2.7.4.25). Catalysed by CMP/dCMP kinase: cmk.
  Deoxycytidine => Deoxyuridine. Deoxycytidine + H2O <=> Deoxyuridine + Ammonia (R02485, EC 3.5.4.5). Catalysed by cytidine deaminase: cdd.
  dCTP => dUTP. dCTP + H2O <=> dUTP + Ammonia (R02325, EC 3.5.4.13). Catalysed by dCTP deaminase: dcd (Q3V30_07315).
  dTMP => Thymidine. dTMP + H2O <=> Thymidine + Orthophosphate (R01569, EC 3.1.3.5, 3.1.3.89, 3.1.3.-). Catalysed by 5'-nucleotidase: Q3V30_15150; 5'/3'-nucleotidase: surE; 5'-deoxynucleotidase: yfbR; pyrimidine 5'-nucleotidase: yjjG; 5'-nucleotidase / UDP-sugar diphosphatase: ushA.
  Thymidine => dTMP. ATP + Thymidine <=> ADP + dTMP (R01567, EC 2.7.1.21). Catalysed by thymidine kinase: tdk.
  dTMP => Thymine. dTMP + H2O <=> Thymine + 2-Deoxy-D-ribose 1-phosphate (R12956, EC 3.2.2.10). Catalysed by pyrimidine/purine-5'-nucleotide nucleosidase: ppnN.
  Thymidine <=> Thymine. Thymidine + Orthophosphate <=> Thymine + 2-Deoxy-D-ribose 1-phosphate (R01570, EC 2.4.2.2, 2.4.2.4). Catalysed by thymidine phosphorylase: deoA (Q3V30_18235); purine/pyrimidine-nucleoside phosphorylase: ppnP.
  dTTP => dTMP. dTTP + H2O <=> dTMP + Diphosphate (R11323, EC 3.6.1.9, 3.6.1.-). Catalysed by nucleoside triphosphate diphosphatase: mazG (Q3V30_04640); nucleoside triphosphate pyrophosphatase: Q3V30_02365.
  Inosine <=> IMP. ATP + Inosine <=> ADP + IMP (R01131, EC 2.7.1.73). Catalysed by inosine kinase: Q3V30_16020.
  Adenosine <=> Adenine. Adenosine + Orthophosphate <=> Adenine + alpha-D-Ribose 1-phosphate (R01561, EC 2.4.2.1). Catalysed by purine-nucleoside phosphorylase: deoD; purine-nucleoside/S-methyl-5'-thioadenosine phosphorylase / adenosine deaminase: yfiH, Q3V30_18475; purine/pyrimidine-nucleoside phosphorylase: ppnP.
  Xanthine => Xanthosine 5'-phosphate. Xanthosine 5'-phosphate + Diphosphate <=> Xanthine + 5-Phospho-alpha-D-ribose 1-diphosphate (R02142, EC 2.4.2.22, 2.4.2.8). Catalysed by hypoxanthine phosphoribosyltransferase: hpt; xanthine phosphoribosyltransferase: gpt.
  Xanthosine 5'-phosphate => Xanthosine. Xanthosine 5'-phosphate + H2O <=> Xanthosine + Orthophosphate (R02719, EC 3.1.3.5). Catalysed by 5'-nucleotidase: Q3V30_15150; 5'/3'-nucleotidase: surE; 5'-nucleotidase / UDP-sugar diphosphatase: ushA.
  Xanthosine <=> Xanthine. Xanthosine + Orthophosphate <=> Xanthine + alpha-D-Ribose 1-phosphate (R02297, EC 2.4.2.1). Catalysed by purine-nucleoside phosphorylase: deoD; purine/pyrimidine-nucleoside phosphorylase: ppnP.
  ATP => AMP. ATP + H2O <=> AMP + Diphosphate (R00087, EC 3.6.1.9). Catalysed by nucleoside triphosphate diphosphatase: mazG.
  ATP => dATP. ATP + Formate <=> dATP + CO2 + H2O (R11634, EC 1.1.98.6). Catalysed by ribonucleoside-triphosphate reductase (formate): nrdD (Q3V30_02775).
  GTP => GMP. GTP + H2O <=> GMP + Diphosphate (R00426, EC 3.6.1.9). Catalysed by nucleoside triphosphate diphosphatase: mazG.
  GTP => dGTP. GTP + Formate <=> dGTP + CO2 + H2O (R11633, EC 1.1.98.6). Catalysed by ribonucleoside-triphosphate reductase (formate): nrdD.
  UTP => UMP. UTP + H2O <=> UMP + Diphosphate (R00662, EC 3.6.1.9, 3.6.1.-). Catalysed by nucleoside triphosphate diphosphatase: mazG; nucleoside triphosphate pyrophosphatase: Q3V30_02365; UTP pyrophosphatase: Q3V30_18485.
  UTP => dUTP. UTP + Formate <=> dUTP + CO2 + H2O (R11635, EC 1.1.98.6). Catalysed by ribonucleoside-triphosphate reductase (formate): nrdD.
  CTP => CMP. CTP + H2O <=> CMP + Diphosphate (R00515, EC 3.6.1.9, 3.6.1.-). Catalysed by nucleoside triphosphate diphosphatase: mazG; nucleoside triphosphate pyrophosphatase: Q3V30_02365.
  CTP => dCTP. CTP + Formate <=> dCTP + CO2 + H2O (R11636, EC 1.1.98.6). Catalysed by ribonucleoside-triphosphate reductase (formate): nrdD.
  Guanosine <=> GMP. ATP + Guanosine <=> ADP + GMP (R01228, EC 2.7.1.73). Catalysed by inosine kinase: Q3V30_16020.
  XTP => Xanthosine 5'-phosphate. XTP + H2O <=> Xanthosine 5'-phosphate + Diphosphate (R02720, EC 3.6.1.66). Catalysed by XTP/dITP diphosphohydrolase: rdgB (Q3V30_03950).
  dIDP <=> dITP. ATP + dIDP <=> ADP + dITP (R03530, EC 2.7.4.6). Catalysed by nucleoside-diphosphate kinase: ndk.
  dITP => 2'-Deoxyinosine 5'-phosphate. dITP + H2O <=> 2'-Deoxyinosine 5'-phosphate + Diphosphate (R03531, EC 3.6.1.66). Catalysed by XTP/dITP diphosphohydrolase: rdgB.
  2'-Deoxyinosine 5'-phosphate => Deoxyinosine. 2'-Deoxyinosine 5'-phosphate + H2O <=> Deoxyinosine + Orthophosphate (R12958, EC 3.1.3.5, 3.1.3.89). Catalysed by 5'-nucleotidase: Q3V30_15150; 5'/3'-nucleotidase: surE; 5'-deoxynucleotidase: yfbR; 5'-nucleotidase / UDP-sugar diphosphatase: ushA.
  Deoxyinosine <=> Hypoxanthine. Deoxyinosine + Orthophosphate <=> Hypoxanthine + 2-Deoxy-D-ribose 1-phosphate (R02748, EC 2.4.2.1). Catalysed by purine-nucleoside phosphorylase: deoD.
  XTP => XDP. XTP + H2O <=> XDP + Orthophosphate (R12589, EC 3.6.1.73). Catalysed by inosine/xanthosine triphosphatase: yjjX (Q3V30_18060).
  ITP => IDP. ITP + H2O <=> IDP + Orthophosphate (R00719, EC 3.6.1.73). Catalysed by inosine/xanthosine triphosphatase: yjjX.
  IDP <=> ITP. ATP + IDP <=> ADP + ITP (R00722, EC 2.7.4.6). Catalysed by nucleoside-diphosphate kinase: ndk.
  dAMP <=> dADP. ATP + dAMP <=> ADP + dADP (R01547, EC 2.7.4.3). Catalysed by adenylate kinase: adk.
  dAMP => Deoxyadenosine. dAMP + H2O <=> Deoxyadenosine + Orthophosphate (R02088, EC 3.1.3.5, 3.1.3.89). Catalysed by 5'-nucleotidase: Q3V30_15150; 5'/3'-nucleotidase: surE; 5'-deoxynucleotidase: yfbR; 5'-nucleotidase / UDP-sugar diphosphatase: ushA.
  Deoxyadenosine => Deoxyinosine. Deoxyadenosine + H2O <=> Deoxyinosine + Ammonia (R02556, EC 3.5.4.4). Catalysed by adenosine deaminase: add.
  Deoxyadenosine <=> Adenine. Deoxyadenosine + Orthophosphate <=> Adenine + 2-Deoxy-D-ribose 1-phosphate (R02557, EC 2.4.2.1). Catalysed by purine-nucleoside phosphorylase: deoD.

The pathway described above: Nucleotide metabolism - Erwinia pyri
KEGG pathway epi01232
Class: Pathway map

[Modules complete in this genome]
  Adenine ribonucleotide biosynthesis, IMP => ADP,ATP (M00049)
  Guanine ribonucleotide biosynthesis, IMP => GDP,GTP (M00050)
  Pyrimidine ribonucleotide biosynthesis, UMP => UDP/UTP,CDP/CTP (M00052)
  Deoxyribonucleotide biosynthesis, ADP/GDP/CDP/UDP => dATP/dGTP/dCTP/dUTP (M00053)
  Pyrimidine deoxyribonucleotide biosynthesis, UDP => dTTP (M00938)
  Guanine ribonucleotide degradation, GMP => Urate (M00959)
  Adenine ribonucleotide degradation, AMP => Urate (M00958)
